tetrapyrrole biosynthesis II (from glycine) in an organism or community that the file does not name
Subsystem of filtered-Reactions.tbl (DriesClose/Validation-PaRMMoSaHN), a genome-scale metabolic model of an organism or community that the file does not name. It holds 3 reactions and 3 genes.

- 2 5-Aminolevulinate -> H+ + 2 H2O + Porphobilinogen in the cytosol. 5-aminolevulinate hydro-lyase (adding 5-aminolevulinate and cyclizing; porphobilinogen-forming) (EC 4.2.1.24), encoded by KMAKEL_00615.
- H2O + 4 Porphobilinogen -> 4 NH3 + Hydroxymethylbilane in the cytosol. porphobilinogen:(4-[2-carboxyethyl]-3-[carboxymethyl]pyrrol-2-yl)methyltransferase (hydrolysing) (EC 2.5.1.61, 4.3.1.8), encoded by KMAKEL_00625.
- Hydroxymethylbilane <-> H2O + UroporphyrinogenIII in the cytosol. Hydroxymethylbilane hydro-lyase(cyclizing) (EC 4.2.1.75), encoded by KMAKEL_00620.

Genes: KMAKEL_00615, KMAKEL_00625, KMAKEL_00620